One subsystem of Path2Models BMID000000141819, a genome-scale metabolic model of Clostridium botulinum (strain Kyoto / Type A2): 1 reaction.
The model assigns no subsystems; reactions are grouped by the KEGG pathway of their KEGG reaction, so a group may be only a fragment of its pathway. Arrows are two-way because the pipeline did not curate directions.

- H2O + coumarin <-> H(+) + cis-2-coumarate in the intracellular. R04999, no gene assigned.

Subsystem: Phenylpropanoid biosynthesis